Ascorbate and aldarate metabolism in Escherichia coli P0301904 3
Subsystem of AGORA2 Escherichia coli P0301904 3, a genome-scale metabolic model of Escherichia coli P0301904 3, version 2.01. It holds 6 reactions and 4 genes.

reaction | equation | compartment | EC | gene rule | PMID
L-ascorbate 6-phosphate lactonase | L-ascorbate-6-phosphate + H2O → 3-keto-L-gulonate-6-phosphate + H+ | cytosol | 3.1.1.- | ECP03019043_RS01300 | -
galactarate dehydratase | D-Galactarate → 5-Dehydro-4-deoxy-D-glucarate + H2O | cytosol | 4.2.1.42 | ECP03019043_RS06585 | -
5-dehydro-4-deoxyglucarate aldolase | 5-Dehydro-4-deoxy-D-glucarate → 2-Hydroxy-3-oxopropanoate + Pyruvate | cytosol | 4.1.2.20 | ECP03019043_RS06595 | -
2-dehydro-3-deoxyglucarate aldolase (EC 4.1.2.20) | 2-Hydroxy-3-oxopropanoate + Pyruvate ⇌ 2-Dehydro-3-deoxy-D-glucarate | cytosol | 4.1.2.20 | ECP03019043_RS06595 | -
glucarate dehydratase | D-glucarate(2-) → 5-Dehydro-4-deoxy-D-glucarate + H2O | cytosol | 4.2.1.40 | ECP03019043_RS08730 | -
D-glucarate hydro-lyase | D-glucarate(2-) → 2-Dehydro-3-deoxy-D-glucarate + H2O | cytosol | 4.2.1.40 | ECP03019043_RS08730 | -

Genes: ECP03019043_RS06595, ECP03019043_RS01300, ECP03019043_RS06585, ECP03019043_RS08730